AGORA2 Escherichia coli KTE100: Fatty acid synthesis
Organism: Escherichia coli KTE100
133 reactions and 15 genes.

1. 10-methyl-trans-undec-2-enoyl-ACPNAD+ oxidoreductase (A-specific), EC 1.3.1.9
   10-methyl-trans-undec-2-enoyl-ACP + H+ + NADH => 10-methyl-undecanoyl-ACP + NAD+  (cytosol)
   Genes: A1WK_RS14040

2. 10-methyl-undecanoyl-ACPmalonyl-[acyl-carrier-protein] C-acyltransferase (decarboxylating), EC 2.3.1.41
   10-methyl-undecanoyl-ACP + H+ + Malonyl-[acyl-carrier protein] => 12-methyl-3-oxo-tridecanoyl-ACP + acyl carrier protein + CO2  (cytosol)
   Genes: A1WK_RS15280 and A1WK_RS15260

3. 12-methyl-3-oxo-tridecanoyl-ACPNADP+ oxidoreductase, EC 1.1.1.100
   12-methyl-3-oxo-tridecanoyl-ACP + H+ + NADPH <=> 12-methyl-3-hydroxy-tridecanoyl-ACP + NADP+  (cytosol)
   Genes: A1WK_RS15270 or A1WK_RS21825

4. Fatty-acyl-ACP synthase (n-C14:0ACP), reversed
   acyl carrier protein + CO2 + H2O + Myristoyl-ACP (n-C14:0ACP) + 2 NADP+ => Dodecanoyl-ACP (n-C12:0ACP) + 3 H+ + Malonyl-[acyl-carrier protein] + 2 NADPH  (cytosol)

5. 3-oxoacyl-[acyl-carrier-protein] synthase (n-C14:0), EC 2.3.1.41
   Dodecanoyl-ACP (n-C12:0ACP) + H+ + Malonyl-[acyl-carrier protein] => 3-Oxotetradecanoyl-[acyl-carrier protein] + acyl carrier protein + CO2  (cytosol)
   Genes: (A1WK_RS15260 and A1WK_RS15280) or A1WK_RS08525

6. 3-oxoacyl-[acyl-carrier-protein] reductase (n-C14:0), EC 1.1.1.100
   3-Oxotetradecanoyl-[acyl-carrier protein] + H+ + NADPH <=> (R)-3-Hydroxytetradecanoyl-[acyl-carrier protein] + NADP+  (cytosol)
   Genes: A1WK_RS15270 or A1WK_RS21825

7. 3-hydroxyacyl-[acyl-carrier-protein] dehydratase (n-C14:0), EC 4.2.1.59
   (R)-3-Hydroxytetradecanoyl-[acyl-carrier protein] => H2O + trans-Tetradec-2-enoyl-[acyl-carrier protein]  (cytosol)

8. enoyl-[acyl-carrier-protein] reductase (NADH) (n-C14:0), EC 1.3.1.9
   H+ + NADH + trans-Tetradec-2-enoyl-[acyl-carrier protein] => Myristoyl-ACP (n-C14:0ACP) + NAD+  (cytosol)
   Genes: A1WK_RS14040

9. 3-oxoacyl-[acyl-carrier-protein] synthase (n-C16:0), EC 2.3.1.41
   H+ + Malonyl-[acyl-carrier protein] + Myristoyl-ACP (n-C14:0ACP) => 3-Oxohexadecanoyl-[acyl-carrier protein] + acyl carrier protein + CO2  (cytosol)
   Genes: (A1WK_RS15280 and A1WK_RS15260) or A1WK_RS08525

10. 3-oxoacyl-[acyl-carrier-protein] reductase (n-C16:0), EC 1.1.1.100
   3-Oxohexadecanoyl-[acyl-carrier protein] + H+ + NADPH <=> R-3-hydroxypalmitoyl-[acyl-carrier protein] + NADP+  (cytosol)
   Genes: A1WK_RS15270 or A1WK_RS21825

11. 3-hydroxyacyl-[acyl-carrier-protein] dehydratase (n-C16:0), EC 4.2.1.59
   R-3-hydroxypalmitoyl-[acyl-carrier protein] => H2O + trans-Hexadec-2-enoyl-[acyl-carrier protein]  (cytosol)

12. enoyl-[acyl-carrier-protein] reductase (NADH) (n-C16:0), EC 1.3.1.9
   H+ + NADH + trans-Hexadec-2-enoyl-[acyl-carrier protein] => NAD+ + Palmitoyl-ACP (n-C16:0ACP)  (cytosol)
   Genes: A1WK_RS14040

13. 3-oxoacyl-[acyl-carrier-protein] synthase (n-C18:0), EC 2.3.1.41
   H+ + Malonyl-[acyl-carrier protein] + Palmitoyl-ACP (n-C16:0ACP) => 3-Oxooctadecanoyl-[acyl-carrier protein] + acyl carrier protein + CO2  (cytosol)
   Genes: A1WK_RS15260 and A1WK_RS15280

14. 3-oxoacyl-[acyl-carrier-protein] reductase (n-C18:0), EC 1.1.1.100
   3-Oxooctadecanoyl-[acyl-carrier protein] + H+ + NADPH <=> (R)-3-Hydroxyoctadecanoyl-[acyl-carrier protein] + NADP+  (cytosol)
   Genes: A1WK_RS15270 or A1WK_RS21825

15. 3-hydroxyacyl-[acyl-carrier-protein] dehydratase (n-C18:0), EC 4.2.1.59
   (R)-3-Hydroxyoctadecanoyl-[acyl-carrier protein] => H2O + trans-octadec-2-enoyl-[acyl-carrier protein]  (cytosol)

16. enoyl-[acyl-carrier-protein] reductase (NADH) (n-C18:0), EC 1.3.1.9
   H+ + NADH + trans-octadec-2-enoyl-[acyl-carrier protein] => NAD+ + Octadecanoyl-ACP (n-C18:0ACP)  (cytosol)
   Genes: A1WK_RS14040

17. 3-oxoacyl-[acyl-carrier-protein] synthase (n-C10:0), EC 2.3.1.41
   H+ + Malonyl-[acyl-carrier protein] + Octanoyl-ACP (n-C8:0ACP) => 3-Oxodecanoyl-[acyl-carrier protein] + acyl carrier protein + CO2  (cytosol)
   Genes: (A1WK_RS15260 and A1WK_RS15280) or A1WK_RS08525

18. 3-oxoacyl-[acyl-carrier-protein] reductase (n-C10:0), EC 1.1.1.100
   3-Oxodecanoyl-[acyl-carrier protein] + H+ + NADPH <=> (R)-3-Hydroxydecanoyl-[acyl-carrier protein] + NADP+  (cytosol)
   Genes: A1WK_RS21825 or A1WK_RS15270

19. 3-hydroxyacyl-[acyl-carrier-protein] dehydratase (n-C10:0), EC 4.2.1.59
   (R)-3-Hydroxydecanoyl-[acyl-carrier protein] => H2O + trans-Dec-2-enoyl-[acyl-carrier protein]  (cytosol)

20. enoyl-[acyl-carrier-protein] reductase (NADH) (n-C10:0), EC 1.3.1.9
   H+ + NADH + trans-Dec-2-enoyl-[acyl-carrier protein] => Decanoyl-ACP (n-C10:0ACP) + NAD+  (cytosol)
   Genes: A1WK_RS14040

21. 3-oxoacyl-[acyl-carrier-protein] synthase (n-C12:0), EC 2.3.1.41
   Decanoyl-ACP (n-C10:0ACP) + H+ + Malonyl-[acyl-carrier protein] => 3-Oxododecanoyl-[acyl-carrier protein] + acyl carrier protein + CO2  (cytosol)
   Genes: (A1WK_RS15280 and A1WK_RS15260) or A1WK_RS08525

22. 3-oxoacyl-[acyl-carrier-protein] reductase (n-C12:0), EC 1.1.1.100
   3-Oxododecanoyl-[acyl-carrier protein] + H+ + NADPH <=> (R)-3-Hydroxydodecanoyl-[acyl-carrier protein] + NADP+  (cytosol)
   Genes: A1WK_RS21825 or A1WK_RS15270

23. 3-hydroxyacyl-[acyl-carrier-protein] dehydratase (n-C12:0), EC 4.2.1.59
   (R)-3-Hydroxydodecanoyl-[acyl-carrier protein] => H2O + trans-Dodec-2-enoyl-[acyl-carrier protein]  (cytosol)

24. enoyl-[acyl-carrier-protein] reductase (NADH) (n-C12:0), EC 1.3.1.9
   H+ + NADH + trans-Dodec-2-enoyl-[acyl-carrier protein] => Dodecanoyl-ACP (n-C12:0ACP) + NAD+  (cytosol)
   Genes: A1WK_RS14040

25. 10-methyl-dodecanoyl-ACPmalonyl-[acyl-carrier-protein] C-acyltransferase (decarboxylating), EC 2.3.1.41
   10-methyl-dodecanoyl-ACP + H+ + Malonyl-[acyl-carrier protein] => 12-methyl-3-oxo-tetra-decanoyl-ACP + acyl carrier protein + CO2  (cytosol)
   Genes: A1WK_RS15280 and A1WK_RS15260

26. 12-methyl-3-oxo-tetra-decanoyl-ACPNADP+ oxidoreductase, EC 1.1.1.100
   12-methyl-3-oxo-tetra-decanoyl-ACP + H+ + NADPH <=> 12-methyl-3-hydroxy-tetra-decanoyl-ACP + NADP+  (cytosol)
   Genes: A1WK_RS15270 or A1WK_RS21825

27. 12-methyl-3-hydroxy-tetra-decanoyl-ACP hydro-lyase, EC 4.2.1.59
   12-methyl-3-hydroxy-tetra-decanoyl-ACP => 12-methyl-trans-tetra-dec-2-enoyl-ACP + H2O  (cytosol)

28. 12-methyl-trans-tetra-dec-2-enoyl-ACPNAD+ oxidoreductase (A-specific), EC 1.3.1.9
   12-methyl-trans-tetra-dec-2-enoyl-ACP + H+ + NADH => 12-methyl-tetra-decanoyl-ACP + NAD+  (cytosol)
   Genes: A1WK_RS14040

29. 12-methyl-tetra-decanoyl-ACPmalonyl-[acyl-carrier-protein] C-acyltransferase (decarboxylating), EC 2.3.1.41
   12-methyl-tetra-decanoyl-ACP + H+ + Malonyl-[acyl-carrier protein] => 14-methyl-3-oxo-hexa-decanoyl-ACP + acyl carrier protein + CO2  (cytosol)
   Genes: A1WK_RS15280 and A1WK_RS15260

30. 14-methyl-3-oxo-hexa-decanoyl-ACPNADP+ oxidoreductase, EC 1.1.1.100
   14-methyl-3-oxo-hexa-decanoyl-ACP + H+ + NADPH <=> 14-methyl-3-hydroxy-hexa-decanoyl-ACP + NADP+  (cytosol)
   Genes: A1WK_RS21825 or A1WK_RS15270

31. 14-methyl-3-hydroxy-hexa-decanoyl-ACP hydro-lyase, EC 4.2.1.59
   14-methyl-3-hydroxy-hexa-decanoyl-ACP => 14-methyl-trans-hexa-dec-2-enoyl-ACP + H2O  (cytosol)

32. 14-methyl-trans-hexa-dec-2-enoyl-ACPNAD+ oxidoreductase (A-specific), EC 1.3.1.9
   14-methyl-trans-hexa-dec-2-enoyl-ACP + H+ + NADH => 14-methyl-hexa-decanoyl-ACP + NAD+  (cytosol)
   Genes: A1WK_RS14040

33. 11-methyl-dodecanoyl-ACPmalonyl-[acyl-carrier-protein] C-acyltransferase (decarboxylating), EC 2.3.1.41
   11-methyl-dodecanoyl-ACP + H+ + Malonyl-[acyl-carrier protein] => 13-methyl-3-oxo-tetra-decanoyl-ACP + acyl carrier protein + CO2  (cytosol)
   Genes: A1WK_RS15280 and A1WK_RS15260

34. 13-methyl-3-oxo-tetra-decanoyl-ACPNADP+ oxidoreductase, EC 1.1.1.100
   13-methyl-3-oxo-tetra-decanoyl-ACP + H+ + NADPH <=> 13-methyl-3-hydroxy-tetra-decanoyl-ACP + NADP+  (cytosol)
   Genes: A1WK_RS21825 or A1WK_RS15270

35. 13-methyl-3-hydroxy-tetra-decanoyl-ACP hydro-lyase, EC 4.2.1.59
   13-methyl-3-hydroxy-tetra-decanoyl-ACP => 13-methyl-trans-tetra-dec-2-enoyl-ACP + H2O  (cytosol)

36. 13-methyl-trans-tetra-dec-2-enoyl-ACPNAD+ oxidoreductase (A-specific), EC 1.3.1.9
   13-methyl-trans-tetra-dec-2-enoyl-ACP + H+ + NADH => 13-methyl-tetra-decanoyl-ACP + NAD+  (cytosol)
   Genes: A1WK_RS14040

37. 13-methyl-tetra-decanoyl-ACPmalonyl-[acyl-carrier-protein] C-acyltransferase (decarboxylating), EC 2.3.1.41
   13-methyl-tetra-decanoyl-ACP + H+ + Malonyl-[acyl-carrier protein] => 15-methyl-3-oxo-hexa-decanoyl-ACP + acyl carrier protein + CO2  (cytosol)
   Genes: A1WK_RS15280 and A1WK_RS15260

38. 15-methyl-3-oxo-hexa-decanoyl-ACPNADP+ oxidoreductase, EC 1.1.1.100
   15-methyl-3-oxo-hexa-decanoyl-ACP + H+ + NADPH <=> 15-methyl-3-hydroxy-hexa-decanoyl-ACP + NADP+  (cytosol)
   Genes: A1WK_RS21825 or A1WK_RS15270

39. 15-methyl-3-hydroxy-hexa-decanoyl-ACP hydro-lyase, EC 4.2.1.59
   15-methyl-3-hydroxy-hexa-decanoyl-ACP => 15-methyl-trans-hexa-dec-2-enoyl-ACP + H2O  (cytosol)

40. 15-methyl-trans-hexa-dec-2-enoyl-ACPNAD+ oxidoreductase (A-specific), EC 1.3.1.9
   15-methyl-trans-hexa-dec-2-enoyl-ACP + H+ + NADH => 15-methyl-hexa-decanoyl-ACP + NAD+  (cytosol)
   Genes: A1WK_RS14040

41. 12-methyl-tridecanoyl-ACPmalonyl-[acyl-carrier-protein] C-acyltransferase (decarboxylating), EC 2.3.1.41
   12-methyl-tridecanoyl-ACP + H+ + Malonyl-[acyl-carrier protein] => 14-methyl-3-oxo-pentadecanoyl-ACP + acyl carrier protein + CO2  (cytosol)
   Genes: A1WK_RS15260 and A1WK_RS15280

42. 14-methyl-3-oxo-pentadecanoyl-ACPNADP+ oxidoreductase, EC 1.1.1.100
   14-methyl-3-oxo-pentadecanoyl-ACP + H+ + NADPH <=> 14-methyl-3-hydroxy-pentadecanoyl-ACP + NADP+  (cytosol)
   Genes: A1WK_RS21825 or A1WK_RS15270

43. 2-methylpropionyl-ACPmalonyl-[acyl-carrier-protein] C-acyltransferase (decarboxylating), EC 2.3.1.41
   2-methylpropionyl-ACP,isobutyryl-ACP + H+ + Malonyl-[acyl-carrier protein] => 4-methyl-3-oxo-pentanoyl-ACP + acyl carrier protein + CO2  (cytosol)
   Genes: A1WK_RS15280 and A1WK_RS15260

44. 4-methyl-3-oxo-pentanoyl-ACPNADP+ oxidoreductase, EC 1.1.1.100
   4-methyl-3-oxo-pentanoyl-ACP + H+ + NADPH <=> 4-methyl-3-hydroxy-pentanoyl-ACP + NADP+  (cytosol)
   Genes: A1WK_RS21825 or A1WK_RS15270

45. 3-methylbutanoyl-ACPmalonyl-[acyl-carrier-protein] C-acyltransferase (decarboxylating), EC 2.3.1.41
   3-methylbutanoyl-ACP,isovaleryl-ACP + H+ + Malonyl-[acyl-carrier protein] => 5-methyl-3-oxo-hexanoyl-ACP + acyl carrier protein + CO2  (cytosol)
   Genes: A1WK_RS15280 and A1WK_RS15260

46. 5-methyl-3-oxo-hexanoyl-ACPNADP+ oxidoreductase, EC 1.1.1.100
   5-methyl-3-oxo-hexanoyl-ACP + H+ + NADPH <=> 5-methyl-3-hydroxy-hexanoyl-ACP + NADP+  (cytosol)
   Genes: A1WK_RS21825 or A1WK_RS15270

47. 5-methyl-3-hydroxy-hexanoyl-ACP hydro-lyase, EC 4.2.1.59
   5-methyl-3-hydroxy-hexanoyl-ACP => 5-methyl-trans-hex-2-enoyl-ACP + H2O  (cytosol)

48. 5-methyl-trans-hex-2-enoyl-ACPNAD+ oxidoreductase (A-specific), EC 1.3.1.9
   5-methyl-trans-hex-2-enoyl-ACP + H+ + NADH => 5-methyl-hexanoyl-ACP + NAD+  (cytosol)
   Genes: A1WK_RS14040

49. 5-methyl-hexanoyl-ACPmalonyl-[acyl-carrier-protein] C-acyltransferase (decarboxylating), EC 2.3.1.41
   5-methyl-hexanoyl-ACP + H+ + Malonyl-[acyl-carrier protein] => 7-methyl-3-oxo-octanoyl-ACP + acyl carrier protein + CO2  (cytosol)
   Genes: A1WK_RS15260 and A1WK_RS15280

50. 7-methyl-3-oxo-octanoyl-ACPNADP+ oxidoreductase, EC 1.1.1.100
   7-methyl-3-oxo-octanoyl-ACP + H+ + NADPH <=> 7-methyl-3-hydroxy-octanoyl-ACP + NADP+  (cytosol)
   Genes: A1WK_RS21825 or A1WK_RS15270

51. 7-methyl-3-hydroxy-octanoyl-ACP hydro-lyase, EC 4.2.1.59
   7-methyl-3-hydroxy-octanoyl-ACP => 7-methyl-trans-oct-2-enoyl-ACP + H2O  (cytosol)

52. 7-methyl-trans-oct-2-enoyl-ACPNAD+ oxidoreductase (A-specific), EC 1.3.1.9
   7-methyl-trans-oct-2-enoyl-ACP + H+ + NADH => 7-methyl-octanoyl-ACP + NAD+  (cytosol)
   Genes: A1WK_RS14040

53. 7-methyl-octanoyl-ACPmalonyl-[acyl-carrier-protein] C-acyltransferase (decarboxylating), EC 2.3.1.41
   7-methyl-octanoyl-ACP + H+ + Malonyl-[acyl-carrier protein] => 9-methyl-3-oxo-decanoyl-ACP + acyl carrier protein + CO2  (cytosol)
   Genes: A1WK_RS15260 and A1WK_RS15280

54. 9-methyl-3-oxo-decanoyl-ACPNADP+ oxidoreductase, EC 1.1.1.100
   9-methyl-3-oxo-decanoyl-ACP + H+ + NADPH <=> 9-methyl-3-hydroxy-decanoyl-ACP + NADP+  (cytosol)
   Genes: A1WK_RS15270 or A1WK_RS21825

55. 9-methyl-3-hydroxy-decanoyl-ACP hydro-lyase, EC 4.2.1.59
   9-methyl-3-hydroxy-decanoyl-ACP => 9-methyl-trans-dec-2-enoyl-ACP + H2O  (cytosol)

56. 9-methyl-trans-dec-2-enoyl-ACPNAD+ oxidoreductase (A-specific), EC 1.3.1.9
   9-methyl-trans-dec-2-enoyl-ACP + H+ + NADH => 9-methyl-decanoyl-ACP + NAD+  (cytosol)
   Genes: A1WK_RS14040

57. 9-methyl-decanoyl-ACPmalonyl-[acyl-carrier-protein] C-acyltransferase (decarboxylating), EC 2.3.1.41
   9-methyl-decanoyl-ACP + H+ + Malonyl-[acyl-carrier protein] => 11-methyl-3-oxo-dodecanoyl-ACP + acyl carrier protein + CO2  (cytosol)
   Genes: A1WK_RS15260 and A1WK_RS15280

58. 11-methyl-3-oxo-dodecanoyl-ACPNADP+ oxidoreductase, EC 1.1.1.100
   11-methyl-3-oxo-dodecanoyl-ACP + H+ + NADPH <=> 11-methyl-3-hydroxy-dodecanoyl-ACP + NADP+  (cytosol)
   Genes: A1WK_RS21825 or A1WK_RS15270

59. 11-methyl-3-hydroxy-dodecanoyl-ACP hydro-lyase, EC 4.2.1.59
   11-methyl-3-hydroxy-dodecanoyl-ACP => 11-methyl-trans-dodec-2-enoyl-ACP + H2O  (cytosol)

60. 11-methyl-trans-dodec-2-enoyl-ACPNAD+ oxidoreductase (A-specific), EC 1.3.1.9
   11-methyl-trans-dodec-2-enoyl-ACP + H+ + NADH => 11-methyl-dodecanoyl-ACP + NAD+  (cytosol)
   Genes: A1WK_RS14040

61. 4-methyl-3-oxo-hexanoyl-ACPmalonyl-[acyl-carrier-protein] C-acyltransferase (decarboxylating), EC 2.3.1.41
   2-methylbutanoyl-ACP,2-methylbutyryl-ACP + H+ + Malonyl-[acyl-carrier protein] => 4-methyl-3-oxo-hexanoyl-ACP + acyl carrier protein + CO2  (cytosol)
   Genes: A1WK_RS15260 and A1WK_RS15280

62. 4-methyl-3-oxo-hexanoyl-ACPNADP+ oxidoreductase, EC 1.1.1.100
   4-methyl-3-oxo-hexanoyl-ACP + H+ + NADPH <=> 4-methyl-3-hydroxy-hexanoyl-ACP + NADP+  (cytosol)
   Genes: A1WK_RS15270 or A1WK_RS21825

63. 4-methyl-3-hydroxy-hexanoyl-ACP hydro-lyase, EC 4.2.1.59
   4-methyl-3-hydroxy-hexanoyl-ACP => 4-methyl-trans-hex-2-enoyl-ACP + H2O  (cytosol)

64. 4-methyl-trans-hex-2-enoyl-ACPNAD+ oxidoreductase (A-specific), EC 1.3.1.9
   4-methyl-trans-hex-2-enoyl-ACP + H+ + NADH => 4-methyl-hexanoyl-ACP + NAD+  (cytosol)
   Genes: A1WK_RS14040

65. 4-methyl-hexanoyl-ACPmalonyl-[acyl-carrier-protein] C-acyltransferase (decarboxylating), EC 2.3.1.41
   4-methyl-hexanoyl-ACP + H+ + Malonyl-[acyl-carrier protein] => 6-methyl-3-oxo-octanoyl-ACP + acyl carrier protein + CO2  (cytosol)
   Genes: A1WK_RS15280 and A1WK_RS15260

66. 6-methyl-3-oxo-octanoyl-ACPNADP+ oxidoreductase, EC 1.1.1.100
   6-methyl-3-oxo-octanoyl-ACP + H+ + NADPH <=> 6-methyl-3-hydroxy-octanoyl-ACP + NADP+  (cytosol)
   Genes: A1WK_RS15270 or A1WK_RS21825

67. 6-methyl-3-hydroxy-octanoyl-ACP hydro-lyase, EC 4.2.1.59
   6-methyl-3-hydroxy-octanoyl-ACP => 6-methyl-trans-oct-2-enoyl-ACP + H2O  (cytosol)

68. 6-methyl-trans-oct-2-enoyl-ACPNAD+ oxidoreductase (A-specific), EC 1.3.1.9
   6-methyl-trans-oct-2-enoyl-ACP + H+ + NADH => 6-methyl-octanoyl-ACP + NAD+  (cytosol)
   Genes: A1WK_RS14040

69. 6-methyl-octanoyl-ACPmalonyl-[acyl-carrier-protein] C-acyltransferase (decarboxylating), EC 2.3.1.41
   6-methyl-octanoyl-ACP + H+ + Malonyl-[acyl-carrier protein] => 8-methyl-3-oxo-decanoyl-ACP + acyl carrier protein + CO2  (cytosol)
   Genes: A1WK_RS15260 and A1WK_RS15280

70. 8-methyl-3-oxo-decanoyl-ACPNADP+ oxidoreductase, EC 1.1.1.100
   8-methyl-3-oxo-decanoyl-ACP + H+ + NADPH <=> 8-methyl-3-hydroxy-decanoyl-ACP + NADP+  (cytosol)
   Genes: A1WK_RS21825 or A1WK_RS15270

71. 8-methyl-3-hydroxy-decanoyl-ACP hydro-lyase, EC 4.2.1.59
   8-methyl-3-hydroxy-decanoyl-ACP => 8-methyl-trans-dec-2-enoyl-ACP + H2O  (cytosol)

72. 8-methyl-trans-dec-2-enoyl-ACPNAD+ oxidoreductase (A-specific), EC 1.3.1.9
   8-methyl-trans-dec-2-enoyl-ACP + H+ + NADH => 8-methyl-decanoyl-ACP + NAD+  (cytosol)
   Genes: A1WK_RS14040

73. 8-methyl-decanoyl-ACPmalonyl-[acyl-carrier-protein] C-acyltransferase (decarboxylating), EC 2.3.1.41
   8-methyl-decanoyl-ACP + H+ + Malonyl-[acyl-carrier protein] => 10-methyl-3-oxo-dodecanoyl-ACP + acyl carrier protein + CO2  (cytosol)
   Genes: A1WK_RS15280 and A1WK_RS15260

74. 10-methyl-3-oxo-dodecanoyl-ACPNADP+ oxidoreductase, EC 1.1.1.100
   10-methyl-3-oxo-dodecanoyl-ACP + H+ + NADPH <=> 10-methyl-3-hydroxy-dodecanoyl-ACP + NADP+  (cytosol)
   Genes: A1WK_RS15270 or A1WK_RS21825

75. 10-methyl-3-hydroxy-dodecanoyl-ACP hydro-lyase, EC 4.2.1.59
   10-methyl-3-hydroxy-dodecanoyl-ACP => 10-methyl-trans-dodec-2-enoyl-ACP + H2O  (cytosol)

76. 10-methyl-trans-dodec-2-enoyl-ACPNAD+ oxidoreductase (A-specific), EC 1.3.1.9
   10-methyl-trans-dodec-2-enoyl-ACP + H+ + NADH => 10-methyl-dodecanoyl-ACP + NAD+  (cytosol)
   Genes: A1WK_RS14040

77. 4-methyl-pentanoyl-ACPmalonyl-[acyl-carrier-protein] C-acyltransferase (decarboxylating), EC 2.3.1.41
   4-methyl-pentanoyl-ACP + H+ + Malonyl-[acyl-carrier protein] => 6-methyl-3-oxo-heptanoyl-ACP + acyl carrier protein + CO2  (cytosol)
   Genes: A1WK_RS15280 and A1WK_RS15260

78. 6-methyl-3-oxo-heptanoyl-ACPNADP+ oxidoreductase, EC 1.1.1.100
   6-methyl-3-oxo-heptanoyl-ACP + H+ + NADPH <=> 6-methyl-3-hydroxy-heptanoyl-ACP + NADP+  (cytosol)
   Genes: A1WK_RS15270 or A1WK_RS21825

79. 3-oxoacyl-[acyl-carrier-protein] synthase (n-C6:0), EC 2.3.1.41
   Butyryl-ACP (n-C4:0ACP) + H+ + Malonyl-[acyl-carrier protein] => 3-Oxohexanoyl-[acyl-carrier protein] + acyl carrier protein + CO2  (cytosol)
   Genes: (A1WK_RS15260 and A1WK_RS15280) or A1WK_RS08525

80. 3-oxoacyl-[acyl-carrier-protein] reductase (n-C6:0), EC 1.1.1.100
   3-Oxohexanoyl-[acyl-carrier protein] + H+ + NADPH <=> (R)-3-Hydroxyhexanoyl-[acyl-carrier protein] + NADP+  (cytosol)
   Genes: A1WK_RS15270 or A1WK_RS21825

81. 3-hydroxyacyl-[acyl-carrier-protein] dehydratase (n-C6:0), EC 4.2.1.59
   (R)-3-Hydroxyhexanoyl-[acyl-carrier protein] => H2O + trans-Hex-2-enoyl-[acyl-carrier protein]  (cytosol)

82. enoyl-[acyl-carrier-protein] reductase (NADH) (n-C6:0), EC 1.3.1.9
   H+ + NADH + trans-Hex-2-enoyl-[acyl-carrier protein] => Hexanoyl-ACP (n-C6:0ACP) + NAD+  (cytosol)
   Genes: A1WK_RS14040

83. 3-oxoacyl-[acyl-carrier-protein] synthase (n-C8:0), EC 2.3.1.41
   H+ + Hexanoyl-ACP (n-C6:0ACP) + Malonyl-[acyl-carrier protein] => 3-Oxooctanoyl-[acyl-carrier protein] + acyl carrier protein + CO2  (cytosol)
   Genes: (A1WK_RS15280 and A1WK_RS15260) or A1WK_RS08525

84. 3-oxoacyl-[acyl-carrier-protein] reductase (n-C8:0), EC 1.1.1.100
   3-Oxooctanoyl-[acyl-carrier protein] + H+ + NADPH <=> (R)-3-Hydroxyoctanoyl-[acyl-carrier protein] + NADP+  (cytosol)
   Genes: A1WK_RS21825 or A1WK_RS15270

85. 3-hydroxyacyl-[acyl-carrier-protein] dehydratase (n-C8:0), EC 4.2.1.59
   (R)-3-Hydroxyoctanoyl-[acyl-carrier protein] => H2O + trans-Oct-2-enoyl-[acyl-carrier protein]  (cytosol)

86. enoyl-[acyl-carrier-protein] reductase (NADH) (n-C8:0), EC 1.3.1.9
   H+ + NADH + trans-Oct-2-enoyl-[acyl-carrier protein] => NAD+ + Octanoyl-ACP (n-C8:0ACP)  (cytosol)
   Genes: A1WK_RS14040

87. 6-methyl-heptanoyl-ACPmalonyl-[acyl-carrier-protein] C-acyltransferase (decarboxylating), EC 2.3.1.41
   6-methyl-heptanoyl-ACP + H+ + Malonyl-[acyl-carrier protein] => 8-methyl-3-oxo-nonanoyl-ACP + acyl carrier protein + CO2  (cytosol)
   Genes: A1WK_RS15260 and A1WK_RS15280

88. 8-methyl-3-oxo-nonanoyl-ACPNADP+ oxidoreductase, EC 1.1.1.100
   8-methyl-3-oxo-nonanoyl-ACP + H+ + NADPH <=> 8-methyl-3-hydroxy-nonanoyl-ACP + NADP+  (cytosol)
   Genes: A1WK_RS21825 or A1WK_RS15270

89. 8-methyl-nonanoyl-ACPmalonyl-[acyl-carrier-protein] C-acyltransferase (decarboxylating), EC 2.3.1.41
   8-methyl-nonanoyl-ACP + H+ + Malonyl-[acyl-carrier protein] => 10-methyl-3-oxo-undecanoyl-ACP + acyl carrier protein + CO2  (cytosol)
   Genes: A1WK_RS15280 and A1WK_RS15260

90. 10-methyl-3-oxo-undecanoyl-ACPNADP+ oxidoreductase, EC 1.1.1.100
   10-methyl-3-oxo-undecanoyl-ACP + H+ + NADPH <=> 10-methyl-3-hydroxy-undecanoyl-ACP + NADP+  (cytosol)
   Genes: A1WK_RS15270 or A1WK_RS21825

91. beta-ketoacyl-ACP synthase, EC 2.3.1.41
   Acetyl-ACP + H+ + Malonyl-[acyl-carrier protein] => acyl carrier protein + Acetoacetyl-ACP + CO2  (cytosol)
   Genes: (A1WK_RS15260 and A1WK_RS15280) or A1WK_RS08525

92. 3-oxoacyl-[acyl-carrier-protein] reductase (n-C4:0), EC 1.1.1.100
   Acetoacetyl-ACP + H+ + NADPH <=> (3R)-3-Hydroxyacyl-[acyl-carrier protein] + NADP+  (cytosol)
   Genes: A1WK_RS15270 or A1WK_RS21825

93. 3-hydroxyacyl-[acyl-carrier-protein] dehydratase (n-C4:0), EC 4.2.1.59
   (3R)-3-Hydroxyacyl-[acyl-carrier protein] => But-2-enoyl-[acyl-carrier protein] + H2O  (cytosol)

94. enoyl-[acyl-carrier-protein] reductase (NADH) (n-C4:0), EC 1.3.1.9
   But-2-enoyl-[acyl-carrier protein] + H+ + NADH => Butyryl-ACP (n-C4:0ACP) + NAD+  (cytosol)
   Genes: A1WK_RS14040

95. 12-methyl-trans-tridec-2-enoyl-ACPNAD+ oxidoreductase (A-specific), EC 1.3.1.9
   12-methyl-trans-tridec-2-enoyl-ACP + H+ + NADH => 12-methyl-tridecanoyl-ACP + NAD+  (cytosol)
   Genes: A1WK_RS14040

96. 14-methyl-trans-pentadec-2-enoyl-ACPNAD+ oxidoreductase (A-specific), EC 1.3.1.9
   14-methyl-trans-pentadec-2-enoyl-ACP + H+ + NADH => 14-methyl-pentadecanoyl-ACP + NAD+  (cytosol)
   Genes: A1WK_RS14040

97. 4-methyl-trans-pent-2-enoyl-ACPNAD+ oxidoreductase (A-specific), EC 1.3.1.9
   4-methyl-trans-pent-2-enoyl-ACP + H+ + NADH => 4-methyl-pentanoyl-ACP + NAD+  (cytosol)
   Genes: A1WK_RS14040

98. 6-methyl-trans-hept-2-enoyl-ACPNAD+ oxidoreductase (A-specific), EC 1.3.1.9
   6-methyl-trans-hept-2-enoyl-ACP + H+ + NADH => 6-methyl-heptanoyl-ACP + NAD+  (cytosol)
   Genes: A1WK_RS14040

99. 8-methyl-trans-non-2-enoyl-ACPNAD+ oxidoreductase (A-specific), EC 1.3.1.9
   8-methyl-trans-non-2-enoyl-ACP + H+ + NADH => 8-methyl-nonanoyl-ACP + NAD+  (cytosol)
   Genes: A1WK_RS14040

100. 3-hydroxyacyl-CoA dehydratase (3-hydroxyisobutyryl-CoA), EC 4.2.1.17
   2-Methylprop-2-enoyl-CoA + H2O => (S)-3-Hydroxyisobutyryl-CoA  (cytosol)
   Genes: A1WK_RS00475 or A1WK_RS08440

101. 3-hydroxyacyl-CoA ((R)-3-hydroxybutanoyl-CoA), EC 4.2.1.55
   (R)-3-hydroxybutanoyl-CoA(4-) <=> crotonoyl-CoA(4-) + H2O  (cytosol)
   Genes: A1WK_RS21835

102. 3-hydroxyacyl-CoA dehydratase (3-hydroxybutanoyl-CoA), EC 4.2.1.17
   (S)-3-hydroxybutanoyl-CoA(4-) <=> crotonoyl-CoA(4-) + H2O  (cytosol)
   Genes: A1WK_RS00475 or A1WK_RS08440

103. 2-Methylprop-2-enoyl-CoA (2-Methylbut-2-enoyl-CoA), EC 4.2.1.17
   2-methylcrotonoyl-CoA(4-) + H2O <=> (2S,3S)-3-hydroxy-2-methylbutanoyl-CoA(4-)  (cytosol)
   Genes: A1WK_RS00475 or A1WK_RS08440

104. 3-hydroxyacyl-CoA dehydrogenase (2-Methylacetoacetyl-CoA), EC 1.1.1.35
   (2S,3S)-3-hydroxy-2-methylbutanoyl-CoA(4-) + NAD+ <=> 2-methylacetoacetyl-CoA(4-) + H+ + NADH  (cytosol)
   Genes: ((A1WK_RS08440 or A1WK_RS00475) and unknown gene) or (A1WK_RS08440 or A1WK_RS00475)

105. Fatty-Acid- Coenzyme A Ligase (Tetradecanoate), EC 6.2.1.3
   ATP + CoA + tetradecanoate (n-C14:0) => AMP + Diphosphate + Tetradecanoyl-CoA (n-C14:0CoA)  (cytosol)
   Genes: A1WK_RS11565 or WP_001295492.1 or A1WK_RS05065

106. C160 Fatty Acid Activation, EC 6.2.1.3
   ATP + CoA + Hexadecanoate (n-C16:0) => AMP + Palmitoyl-CoA (n-C16:0CoA) + Diphosphate  (cytosol)
   Genes: A1WK_RS05065 or WP_001295492.1 or A1WK_RS11565

107. Fatty-Acid- Coenzyme A Ligase (Hexadecenoate)
   ATP + CoA + Hexadecenoate (n-C16:1) <=> AMP + Hexadecenoyl-CoA (n-C16:1CoA) + Diphosphate  (cytosol)
   Genes: A1WK_RS11565 or WP_001295492.1 or A1WK_RS05065

108. C180 Fatty Acid Activation, EC 6.2.1.3
   ATP + CoA + octadecanoate (n-C18:0) => AMP + Diphosphate + Stearoyl-CoA (n-C18:0CoA)  (cytosol)
   Genes: A1WK_RS11565 or A1WK_RS05065 or WP_001295492.1

109. C181 Fatty Acid Activation, EC 6.2.1.3
   ATP + CoA + octadecenoate (n-C18:1) => AMP + Octadecenoyl-CoA (n-C18:1CoA) + Diphosphate  (cytosol)
   Genes: A1WK_RS11565 or WP_001295492.1 or A1WK_RS05065

110. fatty-acid--CoA ligase (ANTEISO15), EC 6.2.1.3
   ATP + CoA + Fatty acid (Anteiso-C15:0) <=> fa4coa,Anteiso-C15:0 CoA Anteisopentadecanoyl-CoA + AMP + Diphosphate  (cytosol)
   Genes: A1WK_RS11565 or WP_001295492.1 or A1WK_RS05065

111. fatty-acid--CoA ligase (ANTEISO17), EC 6.2.1.3
   ATP + CoA + Fatty acid (Anteiso-C17:0) <=> fa12coa,Anteiso-C17:0 CoA Anteisoheptadecanoyl-CoA + AMP + Diphosphate  (cytosol)
   Genes: A1WK_RS11565 or A1WK_RS05065 or WP_001295492.1

112. fatty-acid--CoA ligase (ISO14), EC 6.2.1.3
   ATP + CoA + Fatty acid (Iso-C14:0) <=> AMP + fa1coa,Iso-C14:0 CoA Isotetradecanoyl-CoA + Diphosphate  (cytosol)
   Genes: WP_001295492.1 or A1WK_RS05065 or A1WK_RS11565

113. fatty-acid--CoA ligase (ISO15), EC 6.2.1.3
   ATP + CoA + Fatty acid (Iso-C15:0) <=> AMP + fa3coa,Iso-C15:0 CoA Isopentadecanoyl-CoA + Diphosphate  (cytosol)
   Genes: A1WK_RS05065 or WP_001295492.1 or A1WK_RS11565

114. fatty-acid--CoA ligase (ISO16), EC 6.2.1.3
   ATP + CoA + Fatty acid (iso-C16:0) <=> AMP + fa6coa,Iso-C16:0 CoA Isohexadecanoyl-CoA + Diphosphate  (cytosol)
   Genes: A1WK_RS11565 or A1WK_RS05065 or WP_001295492.1

115. fatty-acid--CoA ligase (ISO17), EC 6.2.1.3
   ATP + CoA + Fatty acid (Iso-C17:0) <=> AMP + fa11coa, Iso-C17:0 CoA Isoheptadecanoyl-CoA + Diphosphate  (cytosol)
   Genes: A1WK_RS11565 or A1WK_RS05065 or WP_001295492.1

116. 3-hydroxyacyl-CoA dehydrogenase (acetoacetyl-CoA), EC 1.1.1.35
   Acetoacetyl-CoA + H+ + NADH <=> (S)-3-hydroxybutanoyl-CoA(4-) + NAD+  (cytosol)
   Genes: (unknown gene and (A1WK_RS00475 or A1WK_RS08440)) or (A1WK_RS00475 or A1WK_RS08440)

117. 3-hydroxyacyl-CoA dehydrogenase (3-oxohexanoyl-CoA), EC 1.1.1.35
   3-Oxohexanoyl-CoA + H+ + NADH <=> (S)-3-Hydroxyhexanoyl-CoA + NAD+  (cytosol)
   Genes: (unknown gene and (A1WK_RS00475 or A1WK_RS08440)) or (A1WK_RS08440 or A1WK_RS00475)

118. 3-hydroxyacyl-CoA dehydrogenase (3-oxooctanoyl-CoA), EC 1.1.1.35
   3-Oxooctanoyl-CoA + H+ + NADH <=> (S)-3-Hydroxyoctanoyl-CoA + NAD+  (cytosol)
   Genes: ((A1WK_RS00475 or A1WK_RS08440) and unknown gene) or (A1WK_RS08440 or A1WK_RS00475)

119. 3-hydroxyacyl-CoA dehydratase (3-hydroxyoctanoyl-CoA), EC 4.2.1.17
   (S)-3-Hydroxyoctanoyl-CoA <=> H2O + trans-Oct-2-enoyl-CoA  (cytosol)
   Genes: A1WK_RS08440 or A1WK_RS00475

120. 3-hydroxyacyl-CoA dehydrogenase (3-oxodecanoyl-CoA), EC 1.1.1.35
   3-Oxodecanoyl-CoA + H+ + NADH <=> (S)-3-Hydroxydecanoyl-CoA + NAD+  (cytosol)
   Genes: ((A1WK_RS08440 or A1WK_RS00475) and unknown gene) or (A1WK_RS08440 or A1WK_RS00475)

121. 3-hydroxyacyl-CoA dehydratase (3-hydroxydecanoyl-CoA), EC 4.2.1.17
   (S)-3-Hydroxydecanoyl-CoA <=> trans-Dec-2-enoyl-CoA + H2O  (cytosol)
   Genes: A1WK_RS00475 or A1WK_RS08440

122. 3-hydroxyacyl-CoA dehydrogenase (3-oxododecanoyl-CoA), EC 1.1.1.35
   3-Oxododecanoyl-CoA + H+ + NADH <=> (S)-3-Hydroxydodecanoyl-CoA + NAD+  (cytosol)
   Genes: (unknown gene and (A1WK_RS00475 or A1WK_RS08440)) or (A1WK_RS00475 or A1WK_RS08440)

123. 3-hydroxyacyl-CoA dehydratase (3-hydroxydodecanoyl-CoA), EC 4.2.1.17
   (S)-3-Hydroxydodecanoyl-CoA <=> trans-Dodec-2-enoyl-CoA + H2O  (cytosol)
   Genes: A1WK_RS08440 or A1WK_RS00475

124. 3-hydroxyacyl-CoA dehydrogenase (3-oxotetradecanoyl-CoA), EC 1.1.1.35
   3-Oxotetradecanoyl-CoA + H+ + NADH <=> (S)-3-Hydroxytetradecanoyl-CoA + NAD+  (cytosol)
   Genes: (unknown gene and (A1WK_RS08440 or A1WK_RS00475)) or (A1WK_RS08440 or A1WK_RS00475)

125. 3-hydroxyacyl-CoA dehydratase (3-hydroxytetradecanoyl-CoA), EC 4.2.1.17
   (S)-3-Hydroxytetradecanoyl-CoA <=> H2O + trans-Tetradec-2-enoyl-CoA  (cytosol)
   Genes: A1WK_RS00475 or A1WK_RS08440

126. 3-hydroxyacyl-CoA dehydrogenase (3-oxohexadecanoyl-CoA), EC 1.1.1.35
   3-oxopalmitoyl-CoA(4-) + H+ + NADH <=> (S)-3-Hydroxyhexadecanoyl-CoA + NAD+  (cytosol)
   Genes: ((A1WK_RS00475 or A1WK_RS08440) and unknown gene) or (A1WK_RS00475 or A1WK_RS08440)

127. 3-hydroxyacyl-CoA dehydratase (3-hydroxyhexadecanoyl-CoA), EC 4.2.1.17
   (S)-3-Hydroxyhexadecanoyl-CoA <=> H2O + trans-Hexadec-2-enoyl-CoA  (cytosol)
   Genes: A1WK_RS08440 or A1WK_RS00475

128. 3-hydroxyadipyl-CoA dehydrogenase (NADH), EC 1.1.1.35
   (3S)-3-Hydroxyadipyl-CoA + NAD+ => H+ + NADH + 3-Oxoadipyl-CoA  (cytosol)
   Genes: ((A1WK_RS00475 or A1WK_RS08440) and unknown gene) or (A1WK_RS00475 or A1WK_RS08440)

129. Palmitoyl Coenzyme A Hydrolase
   docosanoylcoa + H2O <=> CoA + Behenic acid + H+  (cytosol)
   Genes: A1WK_RS18905 or WP_000419043.1 or A1WK_RS09340

130. Palmitoyl Coenzyme A Hydrolase, EC 3.1.2.2
   H2O + tetracosanoyl-CoA (n-C24:0CoA) <=> CoA + H+ + lignocerate  (cytosol)
   Genes: A1WK_RS09340 or A1WK_RS18905 or WP_000419043.1

131. RE3237
   H2O + nervonyl coenzyme A <=> CoA + H+ + nervonate  (cytosol)
   Genes: A1WK_RS09340 or A1WK_RS18905 or WP_000419043.1

132. RE3238
   11-cis-eicosenoyl-CoA + H2O <=> Eicosenoic acid + CoA + H+  (cytosol)
   Genes: A1WK_RS18905 or WP_000419043.1 or A1WK_RS09340

133. RE3239
   cis-13-docosenoyl-CoA + H2O <=> CoA + docosenoic acid (C22:1) + H+  (cytosol)
   Genes: A1WK_RS09340 or WP_000419043.1 or A1WK_RS18905

Genes: A1WK_RS21825, A1WK_RS15270, A1WK_RS15260, A1WK_RS15280, A1WK_RS08525, A1WK_RS14040, A1WK_RS00475, A1WK_RS08440, A1WK_RS21835, A1WK_RS11565, WP_001295492.1, A1WK_RS05065, A1WK_RS18905, WP_000419043.1, A1WK_RS09340